filtered-Reactions.tbl (DriesClose/Validation-PaRMMoSaHN): pyruvate fermentation to ethanol II
Organism: an organism or community that the file does not name
17 reactions and 5 genes.

1. Ethanol:NAD+ oxidoreductase, EC 1.1.1.1
   NAD + Ethanol ⇌ H+ + NADH + Acetaldehyde  (cytosol)
   Genes: MAHDIM_12250

2. Glycerol:NAD+ oxidoreductase, EC 1.1.1.1
   NAD + Glycerol ⇌ H+ + NADH + D-Glyceraldehyde  (cytosol)
   Genes: MAHDIM_01965 or MAHDIM_02315 or MAHDIM_07010 or MAHDIM_10890 or MAHDIM_12250

3. Retinol:NAD+ oxidoreductase, EC 1.1.1.1
   NAD + Retinol ⇌ H+ + NADH + Retinal  (cytosol)
   Genes: MAHDIM_12250

4. Propane-1,3-diol:NAD+ 1-oxidoreductase, EC 1.1.1.1
   H+ + NADH + Propanal ⇌ NAD + Optal  (cytosol)
   Genes: MAHDIM_12250

5. Phenylethylalcohol:NAD+ oxidoreductase, EC 1.1.1.1
   NAD + 2-phenylethanol ⇌ H+ + NADH + alpha-Tolualdehyde  (cytosol)
   Genes: MAHDIM_12250

6. 4-Hydroxyphenylethanol:NAD+ oxidoreductase, EC 1.1.1.1
   NAD + Tyrosol ⇌ H+ + NADH + 4-Hydroxyphenylacetaldehyde  (cytosol)
   Genes: MAHDIM_12250

7. rxn03282, EC 1.1.1.1
   NAD + 5beta-Cholestane-3alpha,7alpha,26-triol ⇌ H+ + NADH + 3alpha,7alpha-Dihydroxy-5beta-cholestan-26-al  (cytosol)
   Genes: MAHDIM_12250

8. 3,4-Dihydroxyphenylethyleneglycol:NAD+ oxidoreductase, EC 1.1.1.1
   NAD + 3,4-Dihydroxyphenylethyleneglycol ⇌ H+ + NADH + 3,4-Dihydroxymandelaldehyde  (cytosol)
   Genes: MAHDIM_12250

9. 3-Methylbutanol:NAD(P) oxidoreductase, EC 1.1.1.1
   NAD + Isoamyl alcohol ⇌ H+ + NADH + 3-Methylbutanal  (cytosol)
   Genes: MAHDIM_12250

10. 1-hydroxymethylnaphthalene:NAD+ oxidoreductase, EC 1.1.1.1
   NAD + 1-Naphthalenemethanol ⇌ H+ + NADH + 1-Naphthaldehyde  (cytosol)
   Genes: MAHDIM_12250

11. (2-naphthyl)methanol:NAD+ oxidoreductase, EC 1.1.1.1
   NAD + (2-Naphthyl)methanol ⇌ H+ + NADH + 2-Naphthaldehyde  (cytosol)
   Genes: MAHDIM_12250

12. Trichloroethanol:NAD+ oxidoreductase, EC 1.1.1.1
   H+ + NADH + Chloral hydrate → H2O + NAD + Trichloroethanol  (cytosol)
   Genes: MAHDIM_12250

13. alcophosphamide:NAD+ oxidoreductase, EC 1.1.1.1
   H+ + NADH + Aldophosphamide ⇌ NAD + Alcophosphamide  (cytosol)
   Genes: MAHDIM_12250

14. 2-phenyl-1,3-propanediol monocarbamate:NAD+ oxidoreductase, EC 1.1.1.1
   NAD + 2-Phenyl-1,3-propanediol monocarbamate ⇌ H+ + NADH + 3-Carbamoyl-2-phenylpropionaldehyde  (cytosol)
   Genes: MAHDIM_12250

15. 4-hydroxy-5-phenyltetrahydro-1,3-oxazin-2-one:NAD+ oxidoreductase, EC 1.1.1.1
   NAD + 4-Hydroxy-5-phenyltetrahydro-1,3-oxazin-2-one ⇌ H+ + NADH + 5-Phenyl-1,3-oxazinane-2,4-dione  (cytosol)
   Genes: MAHDIM_12250

16. trans-3-Chloro-2-propene-1-ol:NAD+ oxidoreductase, EC 1.1.1.1
   NAD + trans-3-Chloro-2-propene-1-ol ⇌ H+ + NADH + 3-Chloroallyl aldehyde  (cytosol)
   Genes: MAHDIM_12250

17. cis-3-Chloro-2-propene-1-ol:NAD+ oxidoreductase, EC 1.1.1.1
   NAD + cis-3-Chloro-2-propene-1-ol ⇌ H+ + NADH + cis-3-Chloroallyl aldehyde  (cytosol)
   Genes: MAHDIM_12250